Lysine metabolism in an organism or community that the file does not name
Subsystem of lane122s000529_megahit (franciscozorrilla/soil_auxo), a genome-scale metabolic model of an organism or community that the file does not name. It holds 5 reactions and 1 gene.
The model file names no subsystems; reactions are grouped by the subsystem or pathway that their identifiers have in BiGG, VMH, KEGG or MetaCyc, so a group may be only a fragment of its pathway.

1. Cadaverine aminotranferase
   1,5-Diaminopentane + 2-Oxoglutarate → L-Glutamate + H2O + H+ + Piperideine  (cytosol)

2. 5-aminopentanoate:2-oxoglutarate aminotransferase, EC 2.6.1.48
   5-Aminopentanoate + 2-Oxoglutarate ⇌ L-Glutamate + 5-Oxopentanoate  (cytosol)

3. Glutarate-semialdehyde:NAD+ oxidoreductase, EC 1.2.1.20
   H2O + NAD+ + 5-Oxopentanoate ⇌ Glutarate + 2 H+ + NADH  (cytosol)
   Genes: k141_704_flag_1_multi_11_0000_len_32821_21

4. Glutaryl-CoA synthetase, EC 6.2.1.6
   ATP + CoA + Glutarate → ADP + Glutaryl-CoA mitochondria + Phosphate  (cytosol)

5. Piperideine dehydrogenase, EC 1.5.1
   2 H2O + NAD+ + Piperideine → 5-Aminopentanoate + H+ + NADH  (cytosol)